O-Antigen nucleotide sugar biosynthesis - Corynebacterium glutamicum MB001
KEGG pathway cgm00541
Organism: Corynebacterium glutamicum MB001 (Prokaryotes > Bacteria > Actinomycetota > Corynebacterium)
Projected from a reference pathway through KEGG orthologs, so not all of it need apply to this organism.
Class: Metabolism > Glycan biosynthesis and metabolism

dTDP-L-Rha biosynthesis, Glc-1P => dTDP-L-Rha (module M00793, complete in this genome):
1. D-Glucose 1-phosphate => dTDP-glucose. dTTP + D-Glucose 1-phosphate <=> Diphosphate + dTDP-glucose (R02328, EC 2.7.7.24). Catalysed by glucose-1-phosphate thymidylyltransferase: rmlA1 (cgp_0401).
2. dTDP-glucose => dTDP-4-oxo-6-deoxy-D-glucose. dTDP-glucose <=> dTDP-4-oxo-6-deoxy-D-glucose + H2O (R06513, EC 4.2.1.46). Catalysed by dTDP-glucose 4,6-dehydratase: rmlB1 (cgp_0403).
3. dTDP-4-oxo-6-deoxy-D-glucose <=> dTDP-4-dehydro-beta-L-rhamnose (R06514, EC 5.1.3.13). Catalysed by dTDP-4-dehydrorhamnose 3,5-epimerase/reductase: rmlCD (cgp_0402).
4. dTDP-4-dehydro-beta-L-rhamnose => dTDP-L-rhamnose. dTDP-L-rhamnose + NADP+ <=> dTDP-4-dehydro-beta-L-rhamnose + NADPH + H+ (R02777, EC 1.1.1.133). Catalysed by dTDP-4-dehydrorhamnose 3,5-epimerase/reductase: rmlCD.

Further reactions:
- UDP-glucose => UDP-glucuronate. UDP-glucose + H2O + 2 NAD+ <=> UDP-glucuronate + 2 NADH + 2 H+ (R00286, EC 1.1.1.22). Catalysed by UDPglucose 6-dehydrogenase: udgA1 (cgp_0435), udgA2 (cgp_3154).
- D-Mannose 1-phosphate <=> GDP-mannose. GTP + D-Mannose 1-phosphate <=> Diphosphate + GDP-mannose (R00885, EC 2.7.7.13). Catalysed by mannose-1-phosphate guanylyltransferase: cgp_0849.
- D-Glucose 1-phosphate <=> UDP-glucose. UTP + D-Glucose 1-phosphate <=> Diphosphate + UDP-glucose (R00289, EC 2.7.7.9). Catalysed by UTP--glucose-1-phosphate uridylyltransferase: cgp_0442, galU1 (cgp_1004).
- N-Acetyl-alpha-D-glucosamine 1-phosphate => UDP-N-acetyl-alpha-D-glucosamine. UTP + N-Acetyl-alpha-D-glucosamine 1-phosphate <=> Diphosphate + UDP-N-acetyl-alpha-D-glucosamine (R00416, EC 2.7.7.23). Catalysed by bifunctional UDP-N-acetylglucosamine pyrophosphorylase / glucosamine-1-phosphate N-acetyltransferase: glmU (cgp_1076).

Modules complete in this genome:
- dTDP-L-Rha biosynthesis, Glc-1P => dTDP-L-Rha (M00793)
